One subsystem of SRR9222316.asm1 (Gibbons-Lab/2021_microbiome_course_data), a genome-scale metabolic model of an organism or community that the file does not name: 18 reactions and 14 genes.
The model file names no subsystems; reactions are grouped by the subsystem or pathway that their identifiers have in BiGG, VMH, KEGG or MetaCyc, so a group may be only a fragment of its pathway.

reaction | equation | compartment | EC | gene rule | PMID
Tetrahydrodipicolinate acetyltransferase | Acetyl-CoA + H2O + 2,3,4,5-Tetrahydrodipicolinate <-> N Acetyl L 2 amino 6 oxopimelate + Coenzyme A | cytosol | 2.3.1.-, 2.3.1.89 | k141_74_33 | -
Acetyl L L diaminopimelate aminotransferase | N Acetyl L 2 amino 6 oxopimelate + L-Glutamate -> N6 Acetyl LL 2 6 diaminopimelate + 2-Oxoglutarate | cytosol | - | k141_68_31 | -
N6 acetyl LL 2 6 diaminoheptanedioate amidohydrolase | N6 Acetyl LL 2 6 diaminopimelate + H2O <-> LL-2,6-Diaminoheptanedioate + Acetate | cytosol | - | k141_74_34 | -
Histidinol phosphate transaminase | L-Glutamate + 3-(Imidazol-4-yl)-2-oxopropyl phosphate <-> 2-Oxoglutarate + L-Histidinol phosphate | cytosol | 2.6.1.9 | k141_44_113 or k141_44_118 | -
Dihydroxy acid dehydratase  2 3 dihydroxy 3 methylpentanoate | (R)-2,3-Dihydroxy-3-methylpentanoate -> R 2 Oxo 3 methylpentanoate + H2O | cytosol | - | k141_27_4 | -
Isoleucine dehydrogenase | H2O + L-Isoleucine + Nicotinamide adenine dinucleotide <-> R 2 Oxo 3 methylpentanoate + H+ + Nicotinamide adenine dinucleotide - reduced + Ammonium | cytosol | 1.4.1.20, 1.4.1.9 | - | -
3 hydroxyisobutyrate dehydrogenase | 3-Hydroxy-2-methylpropanoate + Nicotinamide adenine dinucleotide -> 2-Methyl-3-oxopropanoate + H+ + Nicotinamide adenine dinucleotide - reduced | cytosol | - | - | -
Imidazole glycerol 3 phosphate synthase | L-Glutamine + 5-[(5-phospho-1-deoxyribulos-1-ylamino)methylideneamino]-1-(5-phosphoribosyl)imidazole-4-carboxamide -> 5-Amino-1-(5-Phospho-D-ribosyl)imidazole-4-carboxamide + D-erythro-1-(Imidazol-4-yl)glycerol 3-phosphate + L-Glutamate + H+ | cytosol | 2.4.2.-, 4.1.3.- | k141_44_120 or (k141_44_118 and k141_44_120) | -
Imidazoleglycerol phosphate dehydratase | D-erythro-1-(Imidazol-4-yl)glycerol 3-phosphate -> H2O + 3-(Imidazol-4-yl)-2-oxopropyl phosphate | cytosol | 4.2.1.19 | k141_44_117 | -
Ornithine transacetylase | N2-Acetyl-L-ornithine + L-Glutamate <-> N-Acetyl-L-glutamate + L Ornithine | cytosol | 2.3.1.35 | k141_67_96 | -
Ornithine carbamoyltransferase | Carbamoyl phosphate + L Ornithine <-> L-Citrulline + H+ + Phosphate | cytosol | 2.1.3.3 | k141_71_7 | -
L methionine S oxide reductase  trdrd | L Methionine S oxide + Reduced thioredoxin -> H2O + L-Methionine + Oxidized thioredoxin | cytosol | 1.8.4.13, 1.8.4.14 | k141_65_58 | -
L methionine R oxide  H2O2 | Hydrogen peroxide + L-Methionine -> H2O + L methionine R oxide | cytosol | - | k141_65_58 | -
L methionine R oxide reductase  trdrd | L methionine R oxide + Reduced thioredoxin -> H2O + L-Methionine + Oxidized thioredoxin | cytosol | - | k141_65_58 | -
Phosphoribosyl AMP cyclohydrolase | H2O + 1-(5-Phosphoribosyl)-AMP -> 1-(5-Phosphoribosyl)-5-[(5-phosphoribosylamino)methylideneamino]imidazole-4-carboxamide | cytosol | 3.5.4.19 | k141_44_121 | -
O succinylhomoserine lyase  methanethiol | Methanethiol + O-Succinyl-L-homoserine -> H+ + L-Methionine + Succinate | cytosol | 4.2.99.9 | k141_57_197 | -
Tryptophanase  L cysteine | L-Cysteine + H2O -> Hydrogen sulfide + Ammonium + Pyruvate | cytosol | 4.4.1.1, 4.4.1.28, 4.4.1.8 | k141_57_197 | -
2 keto 4 methylthiobutyrate transamination | 2-keto-4-methylthiobutyrate + L-Aspartate -> L-Methionine + Oxaloacetate | cytosol | - | k141_67_94 | -

Genes: k141_74_34, k141_74_33, k141_68_31, k141_27_4, k141_44_113, k141_44_118, k141_44_120, k141_44_117, k141_65_58, k141_71_7, k141_67_96, k141_44_121, k141_57_197, k141_67_94

Subsystem: Amino acids and related molecules